Arginine and proline metabolism in an organism or community that the file does not name
Subsystem of newOryzae (nachonase/corOryzae), a genome-scale metabolic model of an organism or community that the file does not name. It holds 33 reactions and 68 genes.

1. S-adenosyl-L-methionine carboxy-lyase [(5-deoxy-5-adenosyl)(3-aminopropyl)methylsulfonium-forming] (r0564), EC 4.1.1.50
   s-adenosyl-l-methionine => co2 + s-adenosylmethioninamine  (cytosol)
   Genes: OAory_01082080
   Note: Included by getModelFromHomology

2. S-adenosylmethioninamine:putrescine 3-aminopropyltransferase (r0561), EC 2.5.1.16
   putrescine + s-adenosylmethioninamine => 5'-s-methyl-5'-thioadenosine + spermidine  (cytosol)
   Genes: OAory_01077270
   Note: Included by getModelFromHomology

3. spermidine:(acceptor) oxidoreductase (r0565), EC 1.5.3.14, 1.5.99.6
   h2o + o2 + spermidine => 4-aminobutanal + h2o2 + trimethylenediamine  (cytosol)
   Genes: OAory_01055300
   Note: Included by getModelFromHomology

4. S-adenosylmethioninamine:spermidine 3-aminopropyltransferase (r0586), EC 2.5.1.22, 2.5.1.16
   s-adenosylmethioninamine + spermidine => 5'-s-methyl-5'-thioadenosine + spermine  (cytosol)
   Genes: OAory_01077270
   Note: Included by getModelFromHomology

5. Deoxyhypusine synthase (r595), EC 1.5.99.6
   spermidine [cytosol] + ubiquinone [mitochondria] => trimethylenediamine [cytosol] + ubiquinol [mitochondria]
   Genes: OAory_01055300
   Note: Included by getModelFromHomology

6. N2-acetyl-L-ornithine amidohydrolase (r0569), EC 3.5.1.14, 3.5.1.16
   h2o + n2-acetyl-l-ornithine => acetate + l-ornithine  (cytosol)
   Genes: OAory_01004530 or OAory_01004540 or OAory_01035610 or OAory_01042040 or OAory_01063330 or OAory_01065860 or OAory_01086800 or OAory_01087750
   Note: Included by getModelFromHomology

7. L-ornithine:2-oxo-acid aminotransferase (r0584), EC 2.6.1.13
   2-oxoglutarate + l-ornithine => l-glutamate 5-semialdehyde + l-glutamate  (cytosol)
   Genes: OAory_01027190 or OAory_01027810
   Note: Included by getModelFromHomology

8. acetyl-CoA:L-glutamate-5-semialdehyde N-acetyltransferase (R12085_c), EC 2.3.1.271
   acetyl-coa + l-glutamate 5-semialdehyde => CoA + n-acetyl-l-glutamate 5-semialdehyde  (cytosol)
   Genes: OAory_01110780
   Note: Included by getModelFromHomology

9. spontaneous conversion (r0589)
   (s)-1-pyrroline-5-carboxylate + h2o <=> l-glutamate 5-semialdehyde  (cytosol)
   Note: additional rxns from iNR1329 model

10. L-ornithine carboxy-lyase (putrescine-forming) (r0585), EC 4.1.1.17
   l-ornithine => co2 + putrescine  (cytosol)
   Genes: OAory_01028960 or OAory_01034900 or OAory_01037310 or OAory_01111920
   Note: Included by getModelFromHomology

11. 2-(Nomega-L-arginino)succinate arginine-lyase (fumarate-forming) (r0571), EC 4.3.2.1
   fumarate + l-arginine <=> n-(l-arginino)succinate  (cytosol)
   Genes: OAory_01098590
   Note: Included by getModelFromHomology

12. L-citrulline:L-aspartate ligase (AMP-forming) (r0570), EC 6.3.4.5
   amp + diphosphate + n-(l-arginino)succinate <=> atp + l-aspartate + l-citrulline  (cytosol)
   Genes: OAory_01025980
   Note: Included by getModelFromHomology

13. agmatine amidinohydrolase (r0573), EC 3.5.3.11
   agmatine + h2o => putrescine + urea  (cytosol)
   Genes: OAory_01017930 or OAory_01068370 or (OAory_01068370 and OAory_01017930) or OAory_01108870 or (OAory_01108870 and OAory_01017930)
   Note: Included by getModelFromHomology

14. urea:carbon-dioxide ligase (ADP-forming) (r0562), EC 6.3.4.6
   atp + co2 + h2o + urea => adp + phosphate + urea-1-carboxylate  (cytosol)
   Genes: OAory_01004130 or OAory_01029250 or OAory_01042460 or OAory_01097980
   Note: Included by getModelFromHomology

15. gamma-glutamyl phosphate reductase (r0574), EC 1.2.1.41
   d-alpha-glutamyl phosphate + nadph => l-glutamate 5-semialdehyde + nadp(+) + phosphate  (cytosol)
   Genes: OAory_01095170
   Note: Included by getModelFromHomology

16. proline dehydrogenase (r0575), EC 1.5.99.8
   fad + l-proline => (s)-1-pyrroline-5-carboxylate + fadh2  (mitochondria)
   Genes: OAory_01013550 or OAory_01110090
   Note: Included by getModelFromHomology

17. delta-1-pyrroline-5-carboxylate dehydrogenase (r0577), EC 1.5.1.12
   nad(+) + trans-4-hydroxy-l-proline => l-1-pyrroline-3-hydroxy-5-carboxylate + nadh  (mitochondria)
   Genes: OAory_01013520 or OAory_01022690 or OAory_01077930 or OAory_01110100
   Note: Included by getModelFromHomology

18. L-proline:NADP+ 5-oxidoreductase (r0579), EC 1.5.1.2
   (s)-1-pyrroline-5-carboxylate + nadph => l-proline + nadp(+)  (cytosol)
   Genes: OAory_01013540 or OAory_01071670 or OAory_01073960
   Note: Included by getModelFromHomology

19. L-proline,2-oxoglutarate:oxygen oxidoreductase (4-hydroxylating) (r0576), EC 1.14.11.2
   2-oxoglutarate + l-proline + o2 => co2 + succinate + trans-4-hydroxy-l-proline  (cytosol)
   Genes: OAory_01060060
   Note: additional rxns from iNR1329 model

20. Proline racemase (r639), EC 5.1.1.4
   l-proline => d-proline  (cytosol)
   Genes: OAory_01038240 or OAory_01038760 or OAory_01046850
   Note: Included by getModelFromHomology

21. pyrroline-5-carboxylate reductase (r0580), EC 1.5.1.2
   l-1-pyrroline-3-hydroxy-5-carboxylate + nadph => nadp(+) + trans-4-hydroxy-l-proline  (cytosol)
   Genes: OAory_01013540 or OAory_01071670 or OAory_01073960
   Note: Included by getModelFromHomology

22. trans-4-hydroxy-L-proline:NAD+ 5-oxidoreductase (r0581), EC 1.5.1.2
   l-1-pyrroline-3-hydroxy-5-carboxylate + nadh => nad(+) + trans-4-hydroxy-l-proline  (cytosol)
   Genes: OAory_01013540 or OAory_01071670 or OAory_01073960
   Note: Included by getModelFromHomology

23. 4-hydroxy-2-oxoglutarate glyoxylate-lyase (pyruvate-forming) (R00471_c), EC 4.1.3.16
   (4r)-4-hydroxy-2-oxoglutarate => pyruvate + glyoxylate  (cytosol)
   Genes: OAory_01008490 or OAory_01012090 or OAory_01060150
   Note: Included by getModelFromHomology

24. Arginase (r609), EC 3.5.3.1
   l-arginine => l-ornithine + urea  (cytosol)
   Genes: OAory_01060630 or OAory_01091980 or OAory_01112060
   Note: Included by getModelFromHomology

25. Nitric-oxide synthase (r650), EC 1.14.13.39
   l-arginine + nadph + o2 + hydrogen => l-citrulline + nadp(+) + oxidonitrate  (cytosol)
   Genes: OAory_01113490
   Note: Included by getModelFromHomology

26. N-acetyl-gamma-glutamyl-phosphate reductase (EC 1.2.1.38) and acetylglutamate kinase (EC 2.7.2.8) (r0560)
   n-acetyl-l-gamma-glutamyl phosphate + nadph => n-acetyl-l-glutamate 5-semialdehyde + nadp(+) + phosphate  (mitochondria)
   Genes: OAory_01076480
   Note: Included by getModelFromHomology

27. delta-1-pyrroline-5-carboxylate dehydrogenase (r0578), EC 1.5.1.12
   h2o + l-glutamate 5-semialdehyde + nadp(+) => l-glutamate + nadph  (mitochondria)
   Genes: OAory_01013520 or OAory_01077930 or OAory_01110100
   Note: Included by getModelFromHomology

28. acetyl-CoA:L-glutamate N-acetyltransferase (r0566), EC 2.3.1.1
   acetyl-coa + l-glutamate => CoA + n-acetyl-l-glutamate  (mitochondria)
   Genes: OAory_01020420
   Note: Included by getModelFromHomology

29. ATP:N-acetyl-L-glutamate 5-phosphotransferase (r0567), EC 2.7.2.8
   atp + n-acetyl-l-glutamate => adp + n-acetyl-l-gamma-glutamyl phosphate  (mitochondria)
   Genes: OAory_01007180 or OAory_01021150 or OAory_01033990 or OAory_01036810 or OAory_01040960 or OAory_01045810 or OAory_01052910 or OAory_01053070 or OAory_01066320 or OAory_01076480 or OAory_01083070 or OAory_01087260 or OAory_01100530 or OAory_01106070 or OAory_01106200 or OAory_01110500 or OAory_01111750
   Note: Included by getModelFromHomology

30. N2-acetyl-L-ornithine:2-oxoglutarate aminotransferase (r0568), EC 2.6.1.11
   l-glutamate + n-acetyl-l-glutamate 5-semialdehyde => 2-oxoglutarate + n2-acetyl-l-ornithine  (mitochondria)
   Genes: OAory_01034790
   Note: Included by getModelFromHomology

31. N2-acetyl-L-ornithine:L-glutamate N-acetyltransferase (r0583), EC 2.3.1.35
   l-glutamate + n2-acetyl-l-ornithine => l-ornithine + n-acetyl-l-glutamate  (mitochondria)
   Genes: OAory_01020420
   Note: Included by getModelFromHomology

32. carbamoyl-phosphate:L-ornithine carbamoyltransferase (r0587), EC 2.1.3.3
   carbamoyl phosphate + l-ornithine => phosphate + l-citrulline  (mitochondria)
   Genes: OAory_01029760
   Note: Included by getModelFromHomology

33. Ornithine decarboxylase (r647), EC 4.1.1.17
   l-ornithine => co2 + putrescine  (mitochondria)
   Genes: OAory_01028960 or OAory_01034900 or OAory_01037310 or OAory_01111920
   Note: Included by getModelFromHomology

Genes: OAory_01076480, OAory_01077270, OAory_01004130, OAory_01029250, OAory_01042460, OAory_01097980, OAory_01082080, OAory_01055300, OAory_01020420, OAory_01007180, OAory_01021150, OAory_01033990, OAory_01036810, OAory_01040960, OAory_01045810, OAory_01052910, OAory_01053070, OAory_01066320, OAory_01083070, OAory_01087260, OAory_01100530, OAory_01106070, OAory_01106200, OAory_01110500, OAory_01111750, OAory_01034790, OAory_01004530, OAory_01004540, OAory_01035610, OAory_01042040, OAory_01063330, OAory_01065860, OAory_01086800, OAory_01087750, OAory_01025980, OAory_01098590, OAory_01017930, OAory_01068370, OAory_01108870, OAory_01095170, OAory_01013550, OAory_01110090, OAory_01013520, OAory_01022690, OAory_01077930, OAory_01110100, OAory_01013540, OAory_01071670, OAory_01073960, OAory_01027190, OAory_01027810, OAory_01028960, OAory_01034900, OAory_01037310, OAory_01111920, OAory_01029760, OAory_01008490, OAory_01012090, OAory_01060150, OAory_01110780, OAory_01060060, OAory_01060630, OAory_01091980, OAory_01112060, OAory_01038240, OAory_01038760, OAory_01046850, OAory_01113490